Pyrimidine catabolism in Lactobacillus iners DSM 13335
Subsystem of AGORA 1.03 Lactobacillus iners DSM 13335, a genome-scale metabolic model of Lactobacillus iners DSM 13335. It holds 12 reactions and 6 genes.

1. Cytosine Deaminase (CSND), EC 3.5.4.1
   cytosine + H2O + H+ → Ammonium + uracil  (cytosol)
   Genes: g.2008.peg.304

2. Pyrimidine-Nucleoside Phosphorylase (Uracil) (PYNP2r), EC 2.4.2.2, 2.4.2.3
   phosphate + Uridine ⇌ alpha-D-Ribose 1-phosphate + uracil  (cytosol)
   Genes: g.2008.peg.529

3. pyrimidine nucleoside phosphorylase cytosine (PYNP1r)
   cytosine + alpha-D-Ribose 1-phosphate ⇌ Cytidine + phosphate  (cytosol)
   Genes: g.2008.peg.529

4. Cytidine Deaminase (CYTD), EC 3.5.4.5
   Cytidine + H2O + H+ → Ammonium + Uridine  (cytosol)
   Genes: g.2008.peg.237

5. DCMP Deaminase (DCMPDA), EC 3.5.4.12
   dCMP + H2O + H+ ⇌ dUMP + Ammonium  (cytosol)
   Genes: g.2008.peg.526

6. 5-Nucleotidase (dUMP) (NTD1), EC 3.1.3.5, 3.1.3.89
   dUMP + H2O → Deoxyuridine + phosphate  (cytosol)

7. Deoxycytidine Deaminase (DCYTD), EC 3.5.4.5
   Deoxycytidine + H2O + H+ → Deoxyuridine + Ammonium  (cytosol)
   Genes: g.2008.peg.237

8. DUTP Diphosphatase (DUTPDP), EC 3.6.1.-, 3.6.1.23, 3.6.1.9
   dUTP + H2O → dUMP + H+ + Diphosphate  (cytosol)
   Genes: g.2008.peg.690 or g.2008.peg.29

9. 5-Methylcytosine aminohydrolase (MCSNAH1r)
   5-Methylcytosine + H2O + H+ → Ammonium + Thymine  (cytosol)
   Genes: g.2008.peg.304

10. 5-Nucleotidase (UMP) (NTD2), EC 3.1.3.5
   H2O + UMP → phosphate + Uridine  (cytosol)

11. 5-Nucleotidase (CMP) (NTD4), EC 3.1.3.5, 3.1.3.91
   CMP + H2O → Cytidine + phosphate  (cytosol)

12. 5-Nucleotidase (dTMP) (NTD5), EC 3.1.3.35, 3.1.3.5, 3.1.3.89
   dTMP + H2O → phosphate + Thymidine  (cytosol)